Purine metabolism in Arabidopsis thaliana
Subsystem of Model Exported from COBRA Toolbox (emilpaulitz/PCM), a genome-scale metabolic model of Arabidopsis thaliana. It holds 32 reactions and 46 genes.

1. 1-(5'-phosphoribosyl)-5-amino-4-(N-succinocarboxamide)-imidazole AMP-lyase, EC 4.3.2.2
   (2S)-2-[5-amino-1-(5-O-phosphonato-beta-D-ribosyl)imidazole-4-carboxamido]succinate => Fumarate + 5-amino-1-(5-phospho-D-ribosyl)imidazole-4-carboxamide  (chloroplast)
   Rhea 23920, 23921; KEGG R04559; MetaNetX MNXR189171

2. formate:N1-(5-phospho-beta-D-ribosyl)glycinamide ligase (ADP-forming), EC 6.3.1.21
   Adenosine 5-triphosphate + Formate + 5-phosphoribosylglycineamide => Adenosine 5-diphosphate + Orthophosphate + H+, proton + 5-phosphoribosyl-formylglycinamide  (chloroplast)
   Genes: GRMZM2G155626_T01.CDS
   Rhea 24829, 24830; KEGG R06974; MetaNetX MNXR166374
   Note: Evidence and GPR from Uniprot or BRENDA

3. ATP:AMP phosphotransferase, EC 2.7.4.3
   Adenosine 5-triphosphate + Adenosine 5-monophosphate <=> 2 Adenosine 5-diphosphate  (chloroplast)
   Rhea 12973, 12974; KEGG R00127; MetaNetX MNXR95450

4. ATP:IDP phosphotransferase, EC 2.7.4.6
   Adenosine 5-triphosphate + H+, proton + IDP <=> Adenosine 5-diphosphate + ITP  (chloroplast)
   Genes: NDPK3
   Rhea 30347, 30348; KEGG R00722; MetaNetX MNXR189751

5. ATP:GMP phosphotransferase, EC 2.7.4.8
   Adenosine 5-triphosphate + GMP <=> Adenosine 5-diphosphate + Guanosine diphosphate + 2 H+, proton  (chloroplast)
   Genes: AT3G06200 [At3g06200]
   Rhea 20780, 20781; KEGG R00332; MetaNetX MNXR188119
   Note: Imported from aragem model, gpr from Uniprot

6. 2'-deoxyadenosine 5'-diphosphate:oxidized-thioredoxin 2'-oxidoreductase, EC 1.17.4.1
   Adenosine 5-diphosphate + Thioredoxin => H2O, water + dADP + Thioredoxin disulfide  (chloroplast)
   KEGG R02017; MetaNetX MNXR146315
   Note: Evidence and GPR from Uniprot or BRENDA

7. 5-phosphoribosylamine:diphosphate phospho-alpha-D-ribosyltransferase (glutamate-amidating), EC 2.4.2.14
   Diphosphate, Pyrophosphate + Glutamate + 5-phospho-beta-D-ribosylaminium <=> H2O, water + Glutamine + 5-Phosphoribosyl 1-pyrophosphate  (chloroplast)
   Genes: LOC100836433
   Rhea 14905, 14906; KEGG R01072; MetaNetX MNXR188137

8. IMP 1,2-hydrolase (decyclizing), EC 3.5.4.10
   H2O, water + Inosine 5-Monophosphate <=> 5-Formamidoimidazole-4-carboxamide ribotide  (chloroplast)
   Genes: LOC100832978 or lcl_NC_016133.3_prot_XP_003573539.1_2553 or lcl_NC_016133.3_prot_XP_010234456.1_2552 or lcl_NC_016134.3_prot_XP_003576285.1_3160
   Rhea 18445, 18446; KEGG R01127; MetaNetX MNXR188247

9. ATP pyrophosphohydrolase, EC 3.1.4.1, 3.6.1.8, 3.6.1.9
   H2O, water + Adenosine 5-triphosphate => Diphosphate, Pyrophosphate + Adenosine 5-monophosphate + H+, proton  (chloroplast)
   Rhea 14245, 14246; KEGG R00087; MetaNetX MNXR145807

10. AMP:diphosphate phospho-D-ribosyltransferase, EC 2.4.2.7
   Diphosphate, Pyrophosphate + Adenosine 5-monophosphate <=> 5-Phosphoribosyl 1-pyrophosphate + Adenine  (chloroplast)
   Genes: APT1 [At1g27450]
   Rhea 16609, 16610; KEGG R00190; MetaNetX MNXR190607

11. adenosine 5'-monophosphate phosphohydrolase, EC 3.1.3.5
   H2O, water + Adenosine 5-monophosphate => Orthophosphate + Adenosine  (chloroplast)
   Genes: GRMZM2G044819_T01.CDS or GRMZM2G044819_T02.CDS or GRMZM2G044819_T03.CDS
   Rhea 29375, 29376; KEGG R00183; MetaNetX MNXR188533
   Note: Evidence and GPR from Uniprot or BRENDA

12. ATP:adenosine 5'-phosphotransferase, EC 2.7.1.20
   Adenosine 5-triphosphate + Adenosine => Adenosine 5-diphosphate + Adenosine 5-monophosphate + H+, proton  (chloroplast)
   Genes: GRMZM2G144245_T01.CDS or GRMZM2G051842_T01.CDS or GRMZM2G171400_T01.CDS or GRMZM2G473104_T01.CDS or GRMZM2G072091_T01.CDS or GRMZM2G121128_T01.CDS or GRMZM2G051842_T02.CDS
   Rhea 20824, 20825; KEGG R00185; MetaNetX MNXR190585
   Note: Evidence and GPR from Uniprot or BRENDA

13. AMP aminohydrolase, EC 3.5.4.17, 3.5.4.6
   H2O, water + Adenosine 5-monophosphate + H+, proton => Ammonia + Inosine 5-Monophosphate  (chloroplast)
   Genes: Potri.006G102000 or Potri.016G119300 or Potri.010G034800
   Rhea 14777, 14778; KEGG R00181; MetaNetX MNXR190279
   Note: Evidence and GPR from Uniprot or BRENDA

14. IMP_L-Aspartate ligase, EC 6.3.4.4
   Guanosine triphosphate + Aspartate + Inosine 5-Monophosphate => Orthophosphate + Guanosine diphosphate + 2 H+, proton + adenylo-succinate  (chloroplast)
   Rhea 15753, 15754; KEGG R01135; MetaNetX MNXR192666

15. 1-(5-phospho-D-ribosyl)-5-amino-4-imidazolecarboxylate carboxy-lyase, EC 4.1.1.21
   H+, proton + 5-amino-1-(5-phosphonato-D-ribosyl)imidazolium-4-carboxylate <=> CO2, carbon dioxide + 5-Aminoimidazole ribonucleotide  (chloroplast)
   Genes: LOC100840405
   Rhea 10792, 10793; KEGG R04209; MetaNetX MNXR108735

16. ATP:adenylylsulfate 3'-phosphotransferase, EC 2.7.1.25
   Adenosine 5-triphosphate + 3 H+, proton + Adenosine 5-phosphosulfate => Adenosine 5-diphosphate + 3'-Phosphoadenylyl sulfate  (chloroplast)
   Genes: APK [At2g14750] or APK4 [At5g67520] or AKN2 [At4g39940]
   Rhea 24152, 24153; KEGG R00509; MetaNetX MNXR190488
   Note: Imported from aragem model, gpr from Uniprot

17. ATP:dGDP phosphotransferase, EC 2.7.4.6
   Adenosine 5-triphosphate + H+, proton + dGDP => Adenosine 5-diphosphate + dGTP  (chloroplast)
   Genes: NDPK3 [At4g11010] or NDPK2 [At5g63310] or AT4G23900 [At4g23900]
   Rhea 27690, 27691; KEGG R01857; MetaNetX MNXR96118

18. D-Ribose 1,5-phosphomutase, EC 5.4.2.2
   alpha-D-Ribose 1-phosphate <=> 2 H+, proton + D-Ribose 5-phosphate  (chloroplast)
   Genes: PGM [At5g51820]
   Rhea 18793, 18794; KEGG R01057; MetaNetX MNXR189820

19. 2'-deoxyguanosine 5'-diphosphate:oxidized-thioredoxin 2'-oxidoreductase, EC 1.17.4.1
   Guanosine diphosphate + 3 H+, proton + Thioredoxin => H2O, water + dGDP + Thioredoxin disulfide  (chloroplast)
   KEGG R02019; MetaNetX MNXR146321
   Note: Evidence and GPR from Uniprot or BRENDA

20. GTP phosphohydrolase, EC 3.6.1.5, 3.6.5.1, 3.6.5.2, 3.6.5.3
   H2O, water + Guanosine triphosphate => Orthophosphate + Guanosine diphosphate + H+, proton  (chloroplast)
   Genes: OtCpg00250
   Rhea 19669, 19670; KEGG R00335; MetaNetX MNXR188537
   Note: Imported from aragem model, gpr from Uniprot

21. guanosine-3',5'-bis(diphosphate) 3'-diphosphohydrolase, EC 3.1.7.2
   H2O, water + Guanosine 3',5'-bis(diphosphate) <=> Diphosphate, Pyrophosphate + Guanosine diphosphate + H+, proton  (chloroplast)
   Genes: GRMZM2G086714_T01.CDS or GRMZM2G106931_T01.CDS
   Rhea 14253, 14254; KEGG R00336; MetaNetX MNXR188692
   Note: Evidence and GPR from Uniprot or BRENDA

22. IMP:NAD+ oxidoreductase, EC 1.1.1.205
   H2O, water + NAD+ + H+, proton + Inosine 5-Monophosphate <=> NADH + Xanthosine 5'-phosphate  (chloroplast)
   Genes: GRMZM2G035042_T01.CDS
   Rhea 11708, 11709; KEGG R01130; MetaNetX MNXR188253
   Note: Evidence and GPR from Uniprot or BRENDA

23. xanthosine-5'-phosphate:L-glutamine amido-ligase (AMP-forming), EC 6.3.5.2
   H2O, water + Adenosine 5-triphosphate + Glutamine + Xanthosine 5'-phosphate => Diphosphate, Pyrophosphate + Adenosine 5-monophosphate + Glutamate + 2 H+, proton + GMP  (chloroplast)
   Genes: GRMZM2G029573_T02.CDS or GRMZM2G029573_T03.CDS or GRMZM2G029573_T04.CDS or GRMZM2G147450_T03.CDS or GRMZM2G147450_T01.CDS or GRMZM2G147450_T02.CDS or GRMZM2G029573_T01.CDS
   Rhea 11680, 11681; KEGG R01231; MetaNetX MNXR188149
   Note: Evidence and GPR from Uniprot or BRENDA

24. ATP:guanosine 5'-phosphotransferase, EC 2.7.1.73
   Adenosine 5-triphosphate + H+, proton + Guanosine => Adenosine 5-diphosphate + GMP  (chloroplast)
   Rhea 27710, 27711; KEGG R01228; MetaNetX MNXR188159
   Note: Evidence and GPR from Uniprot or BRENDA

25. guanosine 5'-monophosphate phosphohydrolase, EC 3.1.3.5
   H2O, water + GMP => Orthophosphate + 2 H+, proton + Guanosine  (chloroplast)
   Genes: GRMZM2G044819_T01.CDS or GRMZM2G044819_T02.CDS or GRMZM2G044819_T03.CDS
   Rhea 27714, 27715; KEGG R01227; MetaNetX MNXR188143
   Note: Evidence and GPR from Uniprot or BRENDA

26. xanthosine-5'-phosphate:ammonia ligase (AMP-forming), EC 6.3.5.2
   Adenosine 5-triphosphate + Ammonia + Xanthosine 5'-phosphate => Diphosphate, Pyrophosphate + Adenosine 5-monophosphate + 2 H+, proton + GMP  (chloroplast)
   Rhea 18301, 18302; KEGG R01230; MetaNetX MNXR188147
   Note: Evidence and GPR from Uniprot or BRENDA

27. ATP:GDP phosphotransferase, EC 2.7.4.6
   Adenosine 5-triphosphate + Guanosine diphosphate => Adenosine 5-diphosphate + Guanosine triphosphate  (chloroplast)
   Genes: NDPK3
   Rhea 27686, 27687; KEGG R00330; MetaNetX MNXR190718

28. ATP:GTP 3'-diphosphotransferase, EC 2.7.6.5
   Adenosine 5-triphosphate + Guanosine triphosphate => Adenosine 5-monophosphate + Guanosine 3'-diphosphate 5'-triphosphate  (chloroplast)
   Genes: RSH3 [At1g54130] or CRSH [At3g17470] or RSH2 [At3g14050] or RSH1 [At4g02260]
   Rhea 22088, 22089; KEGG R00429; MetaNetX MNXR188173
   Note: Imported from aragem model, gpr from Uniprot

29. ADP-ribose ribophosphohydrolase, EC 3.6.1.13, 3.6.1.21, 3.6.1.53
   H2O, water + ADP-ribose => Adenosine 5-monophosphate + 4 H+, proton + D-Ribose 5-phosphate  (chloroplast)
   Genes: NUDX23 [At2g42070] or NUDX14 [At4g11980]
   Rhea 10412, 10413; KEGG R01054; MetaNetX MNXR152012
   Note: Imported from aragem model, gpr from Uniprot

30. rxn01375, EC 3.6.1.21
   H2O, water + ADP-ribose => Adenosine 5-monophosphate + 2 H+, proton + alpha-D-Ribose 1-phosphate  (chloroplast)
   Genes: NUDX14 [At4g11980]
   KEGG R01885; MetaNetX MNXR132688
   Note: Imported from aragem model, gpr from Uniprot

31. N6-(1,2-dicarboxyethyl)AMP AMP-lyase (fumarate-forming), EC 4.3.2.2
   adenylo-succinate => Adenosine 5-monophosphate + Fumarate  (chloroplast)
   Rhea 16853, 16854; KEGG R01083; MetaNetX MNXR190613

32. ATP:dADP phosphotransferase, EC 2.7.4.6
   Adenosine 5-triphosphate + dADP => Adenosine 5-diphosphate + dATP  (chloroplast)
   Genes: NDPK3
   Rhea 27674, 27675; KEGG R01137; MetaNetX MNXR101940